Arginine biosynthesis - Brucella suis ATCC 23445
KEGG pathway bmt00220
Organism: Brucella suis ATCC 23445 (Prokaryotes > Bacteria > Alphaproteobacteria > Brucella)
Derived from the reference map by orthology, which does not show that the pathway is active here.
Class: Metabolism > Amino acid metabolism

[Ornithine biosynthesis, glutamate => ornithine (module M00028, complete in this genome)]
1) L-Glutamate => N-Acetyl-L-glutamate. Acetyl-CoA + L-Glutamate <=> CoA + N-Acetyl-L-glutamate (R00259, EC 2.3.1.1). Catalysed by glutamate N-acetyltransferase / amino-acid N-acetyltransferase: argJ (BSUIS_A1781).
2) N-Acetyl-L-glutamate => N-Acetyl-L-glutamate 5-phosphate. ATP + N-Acetyl-L-glutamate <=> ADP + N-Acetyl-L-glutamate 5-phosphate (R02649, EC 2.7.2.8). Catalysed by acetylglutamate kinase: argB (BSUIS_B1021).
3) N-Acetyl-L-glutamate 5-phosphate => N-Acetyl-L-glutamate 5-semialdehyde. N-Acetyl-L-glutamate 5-semialdehyde + Orthophosphate + NADP+ <=> N-Acetyl-L-glutamate 5-phosphate + NADPH + H+ (R03443, EC 1.2.1.38). Catalysed by N-acetyl-gamma-glutamyl-phosphate reductase: argC (BSUIS_A0825).
4) N-Acetyl-L-glutamate 5-semialdehyde => N-Acetylornithine. N-Acetylornithine + 2-Oxoglutarate <=> N-Acetyl-L-glutamate 5-semialdehyde + L-Glutamate (R02283, EC 2.6.1.11). Catalysed by acetylornithine/N-succinyldiaminopimelate aminotransferase: argD (BSUIS_A0327).
5) N-Acetylornithine <=> L-Ornithine. N-Acetylornithine + L-Glutamate <=> L-Ornithine + N-Acetyl-L-glutamate (R02282, EC 2.3.1.35). Catalysed by glutamate N-acetyltransferase / amino-acid N-acetyltransferase: argJ.

[Arginine biosynthesis, ornithine => arginine (module M00844, complete in this genome)]
1) Carbamoyl phosphate + L-Ornithine => L-Citrulline. Carbamoyl phosphate + L-Ornithine <=> Orthophosphate + L-Citrulline (R01398, EC 2.1.3.3). Catalysed by ornithine carbamoyltransferase: argF (BSUIS_A0328).
2) L-Citrulline + L-Aspartate => N-(L-Arginino)succinate. ATP + L-Citrulline + L-Aspartate <=> AMP + Diphosphate + N-(L-Arginino)succinate (R01954, EC 6.3.4.5). Catalysed by argininosuccinate synthase: argG (BSUIS_A0077).
3) N-(L-Arginino)succinate => L-Arginine + Fumarate. N-(L-Arginino)succinate <=> Fumarate + L-Arginine (R01086, EC 4.3.2.1). Catalysed by argininosuccinate lyase: argH (BSUIS_A1821).

[Further reactions]
  Ammonia => L-Glutamine. ATP + L-Glutamate + Ammonia <=> ADP + Orthophosphate + L-Glutamine (R00253, EC 6.3.1.2). Catalysed by glutamine synthetase: glnA (BSUIS_A1047), BSUIS_B0724, BSUIS_B0760.
  L-Arginine => L-Ornithine + Urea. L-Arginine + H2O <=> L-Ornithine + Urea (R00551, EC 3.5.3.1). Catalysed by arginase: rocF (BSUIS_B0893).
  L-Glutamate <=> Ammonia. L-Glutamate + NAD+ + H2O <=> 2-Oxoglutarate + Ammonia + NADH + H+ (R00243, EC 1.4.1.2). Catalysed by glutamate dehydrogenase: BSUIS_B1297.
  L-Glutamate <=> Ammonia. L-Glutamate + NADP+ + H2O <=> 2-Oxoglutarate + Ammonia + NADPH + H+ (R00248, EC 1.4.1.4). Catalysed by glutamate dehydrogenase (NADP+): gdhA (BSUIS_A0227).
  L-Glutamine => Ammonia. L-Glutamine + H2O <=> L-Glutamate + Ammonia (R00256, EC 3.5.1.2). Catalysed by glutaminase: BSUIS_B0346; phosphoribosylformylglycinamidine synthase subunit PurQ / glutaminase: purQ (BSUIS_A0879).
  Urea => Ammonia + HCO3-. Urea + 2 H2O <=> HCO3- + 2 Ammonia (R13420, EC 3.5.1.5). Catalysed by urease subunit alpha: ureC (BSUIS_A1409), ureC (BSUIS_A0293); urease subunit beta: ureB (BSUIS_A1408), ureB (BSUIS_A0292); urease subunit gamma: ureA (BSUIS_A1407), ureA (BSUIS_A0290).
  2-Oxoglutarate => L-Glutamate. L-Aspartate + 2-Oxoglutarate <=> Oxaloacetate + L-Glutamate (R00355, EC 2.6.1.1). Catalysed by aspartate aminotransferase: aspC (BSUIS_A1552).

[Modules complete in this genome]
  Ornithine biosynthesis, glutamate => ornithine (M00028)
  Arginine biosynthesis, ornithine => arginine (M00844)
